# Cardiolipin Biosynthesis CL(10:0/19:0/22:0/24:0) (SMP0178902, PW180594)

Organism: Homo sapiens
Category: Metabolic

## Description
Cardiolipin (CL) is an important component of the inner mitochondrial membrane where it constitutes about 20% of the total lipid composition. It is essential for the optimal function of numerous enzymes that are involved in mitochondrial energy metabolism (Wikipedia). Cardiolipin biosynthesis occurs mainly in the mitochondria, but there also exists an alternative synthesis route for CDP-diacylglycerol that takes place in the endoplasmic reticulum. This second route may supplement this pathway. All membrane-localized enzymes are coloured dark green in the image. First, dihydroxyacetone phosphate (or glycerone phosphate) from glycolysis is used by the cytosolic enzyme glycerol-3-phosphate dehydrogenase [NAD(+)] to synthesize sn-glycerol 3-phosphate. Second, the mitochondrial outer membrane enzyme glycerol-3-phosphate acyltransferase esterifies an acyl-group to the sn-1 position of sn-glycerol 3-phosphate to form 1-acyl-sn-glycerol 3-phosphate (lysophosphatidic acid or LPA). Third, the enzyme 1-acyl-sn-glycerol-3-phosphate acyltransferase converts LPA into phosphatidic acid (PA or 1,2-diacyl-sn-glycerol 3-phosphate) by esterifying an acyl-group to the sn-2 position of the glycerol backbone. PA is then transferred to the inner mitochondrial membrane to continue cardiolipin synthesis. Fourth, magnesium-dependent phosphatidate cytidylyltransferase catalyzes the conversion of PA into CDP-diacylglycerol. Fifth, CDP-diacylglycerol--glycerol-3-phosphate 3-phosphatidyltransferase synthesizes phosphatidylglycerophosphate (PGP). Sixth, phosphatidylglycerophosphatase and protein-tyrosine phosphatase dephosphorylates PGP to form phosphatidylglycerol (PG). Last, cardiolipin synthase catalyzes the synthesis of cardiolipin by transferring a phosphatidyl group from a second CDP-diacylglycerol to PG. It requires a divalent metal cation cofactor.

## Reactions among these elements
1. Dihydroxyacetone phosphate + NADH => Glycerol 3-phosphate + NAD; catalyst: Glycerol-3-phosphate dehydrogenase [NAD(+)], cytoplasmic (GPD1)
2. Decanoyl-CoA + Glycerol 3-phosphate => Coenzyme A + LysoPA(10:0/0:0); catalyst: Glycerol-3-phosphate acyltransferase (GPAM), glycerol-3-phosphate acyltransferase
3. LysoPA(10:0/0:0) + Nonadecanoyl-CoA => Coenzyme A + PA(10:0/19:0); catalyst: 1-Acyl-sn-glycerol-3-phosphate acyltransferase epsilon

## Proteins
Glycerol-3-phosphate dehydrogenase [NAD(+)], cytoplasmic (GPD1, P21695); 1-Acyl-sn-glycerol-3-phosphate acyltransferase epsilon (AGPAT5, Q9NUQ2); Phosphatidate cytidylyltransferase 2 (CDS2, O95674); CDP-diacylglycerol--glycerol-3-phosphate 3-phosphatidyltransferase, mitochondrial (PGS1, Q32NB8); Phosphatidylglycerophosphatase and protein-tyrosine phosphatase 1 (PTPMT1, Q8WUK0); Cardiolipin synthase (CRLS1, Q9UJA2); Glycerol-3-phosphate acyltransferase

## Genes in the diagram
GPAM

## Metabolites
CDP-DG(22:0/24:0); Coenzyme A; Cytidine monophosphate; Cytidine triphosphate; Decanoyl-CoA; Dihydroxyacetone phosphate; Glycerol 3-phosphate; Hydrogen Ion; LysoPA(10:0/0:0); NAD; NADH; Nonadecanoyl-CoA; PA(10:0/19:0); PG(16:0/16:0); Phosphate; Pyrophosphate; Water

## References
PMID 16678169, PMID 21173190, PMID 22409430, PMID 16460752, PMID 24549054, PMID 7772607, PMID 14702039, PMID 17974005